Lysine degradation - Streptococcus equi subsp. equi 4047
KEGG pathway seu00310
Organism: Streptococcus equi subsp. equi 4047 (Prokaryotes > Bacteria > Bacilli > Streptococcus)
Genes are placed on KEGG's reference pathway by orthology. The organism may not use every step.
Class: Metabolism > Amino acid metabolism

## Reactions
  Acetoacetyl-CoA => Acetyl-CoA. 2 Acetyl-CoA <=> CoA + Acetoacetyl-CoA (R00238, EC 2.3.1.9). Catalysed by acetyl-CoA C-acetyltransferase: SEQ_1580, SEQ_1627.
  Enzyme N6-(dihydrolipoyl)lysine => Enzyme N6-(lipoyl)lysine. Enzyme N6-(dihydrolipoyl)lysine + NAD+ <=> Enzyme N6-(lipoyl)lysine + NADH + H+ (R07618, EC 1.8.1.4). Catalysed by dihydrolipoyl dehydrogenase: SEQ_1403.
  Acetoacetate + Butanoyl-CoA => Acetoacetyl-CoA. Butanoyl-CoA + Acetoacetate <=> Butanoic acid + Acetoacetyl-CoA (R01365, EC 2.8.3.9). Catalysed by acetate CoA/acetoacetate CoA-transferase alpha subunit: SEQ_1626; acetate CoA/acetoacetate CoA-transferase beta subunit: SEQ_1625.
